Proteasome - Mycobacterium tuberculosis variant bovis BCG Tokyo 172
KEGG pathway mbt03050
Organism: Mycobacterium tuberculosis variant bovis BCG Tokyo 172 (Prokaryotes > Bacteria > Actinomycetota > Mycobacterium)
Projected from a reference pathway through KEGG orthologs, so not all of it need apply to this organism.
Class: Genetic Information Processing > Folding, sorting and degradation

Genes
- JTY_2126: putative ATPase [K13527]
- prcA (JTY_2120): proteasome subunit alpha [K03432; EC 3.4.25.1]
- prcB (JTY_2121): proteasome subunit beta [K03433; EC 3.4.25.1]
